Valine, leucine and isoleucine biosynthesis in Microbulbifer flavimaris
Subsystem of 1781068.0 (lanl/friendlyNets), a genome-scale metabolic model of Microbulbifer flavimaris. It holds 12 reactions and 9 genes.
The model file names no subsystems; reactions are grouped by the subsystem or pathway that their identifiers have in BiGG, VMH, KEGG or MetaCyc, so a group may be only a fragment of its pathway.

- H2O + Acetyl-CoA + 3-Methyl-2-oxobutanoate → 2-Isopropylmalate + CoA + H+ in the cytosol. acetyl-CoA:3-methyl-2-oxobutanoate C-acetyltransferase (thioester-hydrolysing, carboxymethyl-forming) (EC 2.3.3.13, 4.1.3.12), encoded by WP_067085557.1.
- 2-Isopropylmalate ⇌ H2O + 2-Isopropylmaleate in the cytosol. 2-Isopropylmalate hydro-lyase (EC 4.2.1.33), encoded by WP_067079660.1 or WP_067079662.1 or (WP_067079662.1 and WP_067079660.1).
- 3-Isopropylmalate ⇌ 2-Isopropylmaleate + H2O in the cytosol. 3-Isopropylmalate hydro-lyase (EC 4.2.1.33), encoded by WP_067079660.1 or WP_067079662.1 or (WP_067079662.1 and WP_067079660.1).
- 2,3-Dihydroxy-3-methylvalerate + NADP ⇌ (R)-3-Hydroxy-3-methyl-2-oxopentanoate + NADPH + H+ in the cytosol. (R)-2,3-Dihydroxy-3-methylpentanoate:NADP+ oxidoreductase (isomerizing) (EC 1.1.1.86), encoded by WP_067086799.1.
- NAD + 3-Isopropylmalate ⇌ 2-isopropyl-3-oxosuccinate + NADH + H+ in the cytosol. 3-Isopropylmalate:NAD+ oxidoreductase (EC 1.1.1.85), encoded by WP_067079666.1.
- H+ + 2-isopropyl-3-oxosuccinate → CO2 + 4MOP in the cytosol. 2-Oxo-4-methyl-3-carboxypentanoate decarboxylation, no gene assigned.
- H2O + NAD + L-Isoleucine ⇌ NADH + NH3 + H+ + 3MOP in the cytosol. L-Isoleucine:NAD+ oxidoreductase(deaminating) (EC 1.4.1.9), encoded by WP_067080032.1.
- 2,3-Dihydroxy-3-methylvalerate → H2O + 3MOP in the cytosol. (R)-2,3-Dihydroxy-3-methylpentanoate hydro-lyase (EC 4.2.1.9), encoded by WP_067083219.1.
- NADH + CO2 + 2-Oxobutyrate ⇌ D-erythro-3-Methylmalate + NAD in the cytosol. (2R,3S)-3-methylmalate:NAD+ oxidoreductase (EC 1.1.1.85), encoded by WP_067079666.1.
- NADP + 2,3-Dihydroxy-isovalerate ⇌ 2-Oxo-3-hydroxyisovalerate + NADPH + H+ in the cytosol. (R)-2,3-Dihydroxy-3-methylbutanoate:NADP+ oxidoreductase (isomerizing) (EC 1.1.1.86), encoded by WP_067086799.1.
- Pyruvate + H+ + 2-Oxobutyrate → 2-Aceto-2-hydroxybutanoate + CO2 in the cytosol. pyruvate:2-oxobutanoate acetaldehydetransferase (decarboxylating) (EC 2.2.1.6), encoded by WP_067086802.1 or WP_067086805.1.
- 2-Aceto-2-hydroxybutanoate → (R)-3-Hydroxy-3-methyl-2-oxopentanoate in the cytosol. (S)-2-Aceto-2-hydroxybutanoate:NADP+ oxidoreductase (isomerizing) (EC 1.1.1.86, 5.4.99.3), no gene assigned.